One subsystem of Lactobacillus fermentum strain S6 (Tjmoutinho/Lactobacillus), a genome-scale metabolic model of Limosilactobacillus fermentum: 15 reactions and 22 genes.
The model file names no subsystems; reactions are grouped by the subsystem or pathway that their identifiers have in BiGG, VMH, KEGG or MetaCyc, so a group may be only a fragment of its pathway.

1. ATP:D-ribose 5-phosphotransferase, EC 2.7.1.15
   ATP + D-Ribose ⇌ ADP + H+ + ribose-5-phosphate  (cytosol)
   Genes: 1613_._134_._peg_._145 or 1613_._134_._peg_._1814 or 1613_._134_._peg_._946 or 1613_._134_._peg_._950

2. ATP:D-ribose-5-phosphate diphosphotransferase, EC 2.7.6.1
   ATP + ribose-5-phosphate ⇌ AMP + H+ + PRPP  (cytosol)
   Genes: 1613_._134_._peg_._1069 or 1613_._134_._peg_._1790

3. Sedoheptulose-7-phosphate:D-glyceraldehyde-3-phosphate glycolaldehyde transferase, EC 2.2.1.1
   Glyceraldehyde3-phosphate + Sedoheptulose7-phosphate ⇌ ribose-5-phosphate + D-Xylulose5-phosphate  (cytosol)
   Genes: 1613_._134_._peg_._181 or 1613_._134_._peg_._184

4. D-Ribose 1,5-phosphomutase, EC 5.4.2.2, 5.4.2.7
   Ribose 1-phosphate ⇌ ribose-5-phosphate  (cytosol)
   Genes: 1613_._134_._peg_._1176

5. D-Ribulose-5-phosphate 3-epimerase, EC 5.1.3.1
   D-Ribulose5-phosphate ⇌ D-Xylulose5-phosphate  (cytosol)
   Genes: 1613_._134_._peg_._401 or 1613_._134_._peg_._937

6. D-Xylulose 5-phosphate D-glyceraldehyde-3-phosphate-lyase (adding phosphate; acetyl-phosphate-forming), EC 4.1.2.22, 4.1.2.9
   Phosphate + D-Xylulose5-phosphate → H2O + Glyceraldehyde3-phosphate + Acetylphosphate  (cytosol)
   Genes: 1613_._134_._peg_._954

7. sedoheptulose-7-phosphate:D-glyceraldehyde-3-phosphate glyceronetransferase, EC 2.2.1.2
   Glyceraldehyde3-phosphate + Sedoheptulose7-phosphate ⇌ D-fructose-6-phosphate + D-Erythrose4-phosphate  (cytosol)
   Genes: 1613_._134_._peg_._182

8. 2-deoxy-D-ribose-5-phosphate acetaldehyde-lyase (D-glyceraldehyde-3-phosphate-forming), EC 4.1.2.4
   deoxyribose-5-phosphate ⇌ Acetaldehyde + Glyceraldehyde3-phosphate  (cytosol)
   Genes: 1613_._134_._peg_._948

9. ATP:2-dehydro-3-deoxy-D-gluconate 6-phosphotransferase, EC 2.7.1.178, 2.7.1.45
   ATP + 2-keto-3-deoxygluconate ⇌ ADP + H+ + 2-Keto-3-deoxy-6-phosphogluconate  (cytosol)
   Genes: 1613_._134_._peg_._1445 or 1613_._134_._peg_._1447

10. ATP:(R)-glycerate 2-phosphotransferase, EC 2.7.1.-, 2.7.1.165, 2.7.1.31
   ATP + Glycerate ⇌ ADP + H+ + 2-Phospho-D-glycerate  (cytosol)
   Genes: 1613_._134_._peg_._605

11. Deoxyribokinase, EC 2.7.1.15
   ADP + H+ + deoxyribose-5-phosphate ⇌ ATP + Thyminose  (cytosol)
   Genes: 1613_._134_._peg_._145 or 1613_._134_._peg_._1814 or 1613_._134_._peg_._946 or 1613_._134_._peg_._950

12. ATP:D-Gluconate 6-phosphotransferase, EC 2.7.1.12
   ATP + GLCN ⇌ ADP + H+ + 6-Phospho-D-gluconate  (cytosol)
   Genes: 1613_._134_._peg_._890 or 1613_._134_._peg_._890

13. 6-Phospho-D-gluconate:NADP+ 2-oxidoreductase (decarboxylating), EC 1.1.1.351, 1.1.1.44
   NADP + 6-Phospho-D-gluconate → NADPH + CO2 + D-Ribulose5-phosphate  (cytosol)
   Genes: 1613_._134_._peg_._1270

14. beta-D-Glucose-6-phosphate:NADP+ 1-oxoreductase, EC 1.1.1.49
   NADP + beta-D-Glucose 6-phosphate ⇌ NADPH + H+ + 6-phospho-D-glucono-1-5-lactone  (cytosol)
   Genes: 1613_._134_._peg_._1271

15. 6-Phospho-D-glucono-1,5-lactone lactonohydrolase, EC 3.1.1.31
   H2O + 6-phospho-D-glucono-1-5-lactone → H+ + 6-Phospho-D-gluconate  (cytosol)
   Genes: 1613_._134_._peg_._1101 or 1613_._134_._peg_._292

Subsystem: Pentose phosphate pathway